# D-Amino acid metabolism - Streptococcus suis A7 (serotype 2)
KEGG pathway ssf00470
Organism: Streptococcus suis A7 (serotype 2) (Prokaryotes > Bacteria > Bacilli > Streptococcus)
The steps and any description are KEGG's general ones. This genome's genes are matched to them by orthology.
Class: Metabolism > Metabolism of other amino acids

Reactions
- L-Alanine <=> D-Alanine (R00401, EC 5.1.1.1). Catalysed by alanine racemase: alr (SSUA7_1636).
- D-Alanine => D-Alanyl-D-alanine. ATP + 2 D-Alanine <=> ADP + Orthophosphate + D-Alanyl-D-alanine (R01150, EC 6.3.2.4). Catalysed by D-alanine-D-alanine ligase: ddlA (SSUA7_1196).
- D-Alanine => O-D-Alanyl-poly(ribitol phosphate). ATP + D-Alanine + Poly(ribitol phosphate) <=> AMP + Diphosphate + O-D-Alanyl-poly(ribitol phosphate) (R02718, EC 6.1.1.13). Catalysed by D-alanine--poly(phosphoribitol) ligase subunit 1: SSUA7_0594; D-alanine--poly(phosphoribitol) ligase subunit 2: SSUA7_0596.
- D-Glutamate => UDP-N-acetylmuramoyl-L-alanyl-D-glutamate. ATP + UDP-N-acetylmuramoyl-L-alanine + D-Glutamate <=> ADP + Orthophosphate + UDP-N-acetylmuramoyl-L-alanyl-D-glutamate (R02783, EC 6.3.2.9). Catalysed by UDP-N-acetylmuramoylalanine--D-glutamate ligase: murD (SSUA7_0434).
- L-Glutamate <=> D-Glutamate (R00260, EC 5.1.1.3). Catalysed by glutamate racemase: SSUA7_1538.
- meso-2,6-Diaminoheptanedioate => L-Lysine. meso-2,6-Diaminoheptanedioate <=> L-Lysine + CO2 (R00451, EC 4.1.1.20). Catalysed by diaminopimelate decarboxylase: SSUA7_1540.

Compounds on the reference map, across all species
Pyruvate; L-Glutamate; 2-Oxoglutarate; Oxaloacetate; Glycine; L-Alanine; L-Lysine; L-Aspartate; L-Arginine; L-Glutamine; L-Serine; L-Methionine; L-Ornithine; L-Phenylalanine; Acetaldehyde; L-Cysteine; D-Alanine; Putrescine; L-Histidine; L-Proline; Phenylpyruvate; L-Threonine; D-Glutamate; D-Aspartate; 5-Aminopentanoate; 2,5-Dioxopentanoate; D-Ornithine; N-Acetyl-L-glutamate; LL-2,6-Diaminoheptanedioate; meso-2,6-Diaminoheptanedioate; UDP-N-acetylmuramoyl-L-alanyl-D-glutamate; D-Lysine; D-Serine; D-Proline; D-Arginine; D-Cysteine; D-Glutamine; D-Threonine; D-Methionine; D-Alanyl-D-alanine; 5-Amino-2-oxopentanoic acid; Hydroxyproline; 4-Methylthio-2-oxobutanoic acid; Bacitracin; Cadaverine; D-Lombricine; 5-Oxo-D-proline; D-Phenylalanine; N-Phospho-D-lombricine; 6-Amino-2-oxohexanoate; 2-Amino-4-oxopentanoic acid; cis-4-Hydroxy-D-proline; 1-Pyrroline-2-carboxylate; 5-Guanidino-2-oxopentanoate; 5-D-Glutamyl-D-glutamyl-peptide; (2R,4S)-2,4-Diaminopentanoate; O-D-Alanyl-poly(ribitol phosphate); 1-Pyrroline-4-hydroxy-2-carboxylate; D-Alanyl-alanyl-poly(glycerolphosphate); (2R,5S)-2,5-Diaminohexanoate; N-Acetyl-D-phenylalanine; 2-Amino-5-oxohexanoate; Linatine; 2-Oxo-4-hydroxy-5-aminovalerate; Pyrrole-2-carboxylate; D-Histidine; Staphylopine; (2S)-2-Amino-4-{[(1R)-1-carboxy-2-(1H-imidazol-4-yl)ethyl]amino}butanoate; N-Acetyl-D-glutamate

Related pathways
- Glycolysis / Gluconeogenesis; Citrate cycle (TCA cycle); Alanine, aspartate and glutamate metabolism; Glycine, serine and threonine metabolism; Cysteine and methionine metabolism; Lysine biosynthesis; Arginine and proline metabolism; Phenylalanine metabolism; Peptidoglycan biosynthesis; Pyruvate metabolism
